Porphyrin and chlorophyll metabolism in Shewanella denitrificans OS217
Subsystem of KBase model GCF_000013765.1, a genome-scale metabolic model of Shewanella denitrificans OS217. It holds 23 reactions and 16 genes.
The model file names no subsystems; reactions are grouped by the subsystem or pathway that their identifiers have in BiGG, VMH, KEGG or MetaCyc, so a group may be only a fragment of its pathway.

- 4 H+ + UroporphyrinogenI <-> 4 CO2 + CoproporphyrinogenI in the cytosol. Uroporphyrinogen I carboxy-lyase (EC 4.1.1.37), encoded by SDEN_RS02465.
- ATP + (R)-1-Aminopropan-2-yl phosphate + Adenosylcobyric acid <-> ADP + Phosphate + H+ + Adenosyl cobinamide phosphate in the cytosol. adenosylcobyric acid:(R)-1-aminopropan-2-yl phosphate ligase (EC 6.3.1.10), encoded by SDEN_RS14560.
- GTP + Adenosyl cobinamide phosphate -> PPi + H+ + Adenosylcobinamide-GDP in the cytosol. Adenosyl cobinamide phosphate guanyltransferase (EC 2.7.7.62), no gene assigned.
- alpha-Ribazole + Adenosylcobinamide-GDP <-> H+ + GMP + Calomide in the cytosol. Adenosylcobalamin 5'-phosphate synthase (EC 2.7.8.26), encoded by SDEN_RS05825.
- ATP + H+ + Cob(I)yrinate diamide <-> Triphosphate + Adenosyl cobyrinate diamide in the cytosol. ATP:cob(I)yrinic acid-a,c-diamide Cobeta-adenosyltransferase (EC 2.5.1.17), encoded by SDEN_RS05830.
- ATP + H+ + Cobinamide <-> Triphosphate + Adenosyl cobinamide in the cytosol. ATP:cobinamide Cobeta-adenosyltransferase (EC 2.5.1.17), encoded by SDEN_RS05830.
- ATP + 1-Aminopropan-2-ol + Adenosylcobyric acid <-> ADP + Phosphate + H+ + Adenosyl cobinamide in the cytosol. adenosylcobyric acid:(R)-1-aminopropan-2-ol ligase (ADP-forming) (EC 6.3.1.10), encoded by SDEN_RS14560.
- ATP + Adenosyl cobinamide -> ADP + H+ + Adenosyl cobinamide phosphate in the cytosol. Adenosyl cobinamide kinase (EC 2.7.1.156), no gene assigned.
- 2 5-Aminolevulinate -> 2 H2O + H+ + Porphobilinogen in the cytosol. 5-aminolevulinate hydro-lyase (adding 5-aminolevulinate and cyclizing; porphobilinogen-forming) (EC 4.2.1.24), encoded by SDEN_RS01605 and SDEN_RS02385.
- H2O + 4 Porphobilinogen -> 4 NH3 + Hydroxymethylbilane in the cytosol. porphobilinogen:(4-[2-carboxyethyl]-3-[carboxymethyl]pyrrol-2-yl)methyltransferase (hydrolysing) (EC 2.5.1.61, 4.3.1.8), encoded by SDEN_RS02055.
- Hydroxymethylbilane <-> H2O + UroporphyrinogenIII in the cytosol. Hydroxymethylbilane hydro-lyase(cyclizing) (EC 4.2.1.75), encoded by SDEN_RS02050.
- 4 H+ + UroporphyrinogenIII <-> 4 CO2 + CoproporphyrinogenIII in the cytosol. Uroporphyrinogen-III carboxy-lyase (EC 4.1.1.37), encoded by SDEN_RS02465.
- 2 S-Adenosyl-L-methionine + CoproporphyrinogenIII <-> 2 CO2 + 2 L-Methionine + ProtoporphyrinogenIX + 2 5'-Deoxyadenosine in the cytosol. coproporphyrinogen-III:S-adenosyl-L-methionine oxidoreductase(decarboxylating) (EC 1.3.98.3, 1.3.99.22), encoded by SDEN_RS18845.
- O2 + 2 H+ + CoproporphyrinogenIII <-> 2 H2O + 2 CO2 + ProtoporphyrinogenIX in the cytosol. Coproporphyrinogen:oxygen oxidoreductase(decarboxylating) (EC 1.3.3.3), encoded by SDEN_RS00150.
- 5-Aminolevulinate <-> L-Glutamate1-semialdehyde in the cytosol. (S)-4-Amino-5-oxopentanoate 4,5-aminomutase (EC 5.4.3.8), encoded by SDEN_RS14645.
- NADPH + H+ + L-Glutamyl-tRNA-Glu <-> NADP + L-Glutamate1-semialdehyde + tRNA-Glu in the cytosol. L-glutamate-semialdehyde: NADP+ oxidoreductase(L-glutamyl-tRNA(Glu)-forming) (EC 1.2.1.70), encoded by SDEN_RS04780.
- ATP + L-Glutamate + tRNA-Glu -> PPi + AMP + H+ + L-Glutamyl-tRNA-Glu in the cytosol. L-Glutamate:tRNA(Glu) ligase (AMP-forming) (EC 6.1.1.17, 6.1.1.24), encoded by SDEN_RS13160.
- 2 H+ + Siroheme <-> Sirohydrochlorin + Fe2+ in the cytosol. S-Adenosyl-L-methionine:uroporphyrin-III C-methyltransferase (EC 4.99.1.4), encoded by SDEN_RS07365.
- Protoporphyrin + Fe2+ <-> Heme + 2 H+ in the cytosol. protoheme ferro-lyase (protoporphyrin-forming) (EC 4.99.1.1), encoded by SDEN_RS13925.
- H2O + Heme + Farnesyldiphosphate <-> PPi + H+ + hemeO in the cytosol. protoheme IX farnesyltransferase (EC 2.5.1.-), encoded by SDEN_RS18320.
- NAD + Precorrin 2 -> NADH + 2 H+ + Sirohydrochlorin in the cytosol. S-Adenosyl-L-methionine:uroporphyrin-III C-methyltransferase (EC 1.3.1.76), no gene assigned.
- Nicotinate ribonucleotide + Dimethylbenzimidazole -> H+ + Niacin + alpha-Ribazole 5'-phosphate in the cytosol. Nicotinate-nucleotide:dimethylbenzimidazole phospho-D-ribosyltransferase (EC 2.4.2.21), no gene assigned.
- H2O + alpha-Ribazole 5'-phosphate -> Phosphate + alpha-Ribazole in the cytosol. alpha-ribazole 5-phosphate phosphatase (EC 3.1.3.73), no gene assigned.

Genes: SDEN_RS02465, SDEN_RS14560, SDEN_RS02055, SDEN_RS02050, SDEN_RS05830, SDEN_RS13160, SDEN_RS01605, SDEN_RS02385, SDEN_RS14645, SDEN_RS18845, SDEN_RS18320, SDEN_RS00150, SDEN_RS05825, SDEN_RS07365, SDEN_RS04780, SDEN_RS13925